One subsystem of bin_038 (David-Lee86/min-com-choc), a genome-scale metabolic model of an organism or community that the file does not name: 31 reactions and 5 genes.

1. fatty acid synthase
   an acetoacetyl-[acp domain within a fatty acid synthase] + NADPH + H+ => a (3R)-3-hydroxybutanoyl-[acp domain within a fatty acid synthase] + NADP+  (cytosol)
   Genes: (bin_038_contig2_197519_197953_+) or (bin_038_contig2_195765_196559_+) or (bin_038_contig2_197883_198254_+) or (bin_038_contig2_196576_197508_+) or (bin_038_contig2_198730_199971_+)

2. fatty acid synthase
   a (3R)-3-hydroxybutanoyl-[acp domain within a fatty acid synthase] => a (2E)-but-2-enoyl-[acp domain within a fatty acid synthase] + H2O  (cytosol)
   Genes: (bin_038_contig2_197519_197953_+) or (bin_038_contig2_195765_196559_+) or (bin_038_contig2_197883_198254_+) or (bin_038_contig2_196576_197508_+) or (bin_038_contig2_198730_199971_+)

3. fatty acid synthase
   a (2E)-but-2-enoyl-[acp domain within a fatty acid synthase] + NADPH + H+ => a butanoyl-[acp domain within a fatty acid synthase] + NADP+  (cytosol)
   Genes: (bin_038_contig2_197519_197953_+) or (bin_038_contig2_195765_196559_+) or (bin_038_contig2_197883_198254_+) or (bin_038_contig2_196576_197508_+) or (bin_038_contig2_198730_199971_+)

4. fatty acid synthase
   a butanoyl-[acp domain within a fatty acid synthase] + malonyl-CoA + H+ => a 3-oxohexanoyl-[acp domain within a fatty acid synthase] + CO2 + CoA  (cytosol)
   Genes: (bin_038_contig2_197519_197953_+) or (bin_038_contig2_195765_196559_+) or (bin_038_contig2_197883_198254_+) or (bin_038_contig2_196576_197508_+) or (bin_038_contig2_198730_199971_+)

5. fatty acid synthase
   a 3-oxohexanoyl-[acp domain within a fatty acid synthase] + NADPH + H+ => a (3R)-3-hydroxyhexanoyl-[acp domain within a fatty acid synthase] + NADP+  (cytosol)
   Genes: (bin_038_contig2_197519_197953_+) or (bin_038_contig2_195765_196559_+) or (bin_038_contig2_197883_198254_+) or (bin_038_contig2_196576_197508_+) or (bin_038_contig2_198730_199971_+)

6. fatty acid synthase
   a (3R)-3-hydroxyhexanoyl-[acp domain within a fatty acid synthase] => a (2E)-hex-2-enoyl-[acp domain within a fatty acid synthase] + H2O  (cytosol)
   Genes: (bin_038_contig2_197519_197953_+) or (bin_038_contig2_195765_196559_+) or (bin_038_contig2_197883_198254_+) or (bin_038_contig2_196576_197508_+) or (bin_038_contig2_198730_199971_+)

7. fatty acid synthase
   a (2E)-hex-2-enoyl-[acp domain within a fatty acid synthase] + NADPH + H+ => a hexanoyl-[acp domain within a fatty acid synthase] + NADP+  (cytosol)
   Genes: (bin_038_contig2_197519_197953_+) or (bin_038_contig2_195765_196559_+) or (bin_038_contig2_197883_198254_+) or (bin_038_contig2_196576_197508_+) or (bin_038_contig2_198730_199971_+)

8. fatty acid synthase
   a hexanoyl-[acp domain within a fatty acid synthase] + malonyl-CoA + H+ => a 3-oxooctanoyl-[acp domain within a fatty acid synthase] + CO2 + CoA  (cytosol)
   Genes: (bin_038_contig2_197519_197953_+) or (bin_038_contig2_195765_196559_+) or (bin_038_contig2_197883_198254_+) or (bin_038_contig2_196576_197508_+) or (bin_038_contig2_198730_199971_+)

9. fatty acid synthase
   a 3-oxooctanoyl-[acp domain within a fatty acid synthase] + NADPH + H+ => a (3R)-3-hydroxyoctanoyl-[acp domain within a fatty acid synthase] + NADP+  (cytosol)
   Genes: (bin_038_contig2_197519_197953_+) or (bin_038_contig2_195765_196559_+) or (bin_038_contig2_197883_198254_+) or (bin_038_contig2_196576_197508_+) or (bin_038_contig2_198730_199971_+)

10. fatty acid synthase
   a (3R)-3-hydroxyoctanoyl-[acp domain within a fatty acid synthase] => a (2E)-oct-2-enoyl-[acp domain within a fatty acid synthase] + H2O  (cytosol)
   Genes: (bin_038_contig2_197519_197953_+) or (bin_038_contig2_195765_196559_+) or (bin_038_contig2_197883_198254_+) or (bin_038_contig2_196576_197508_+) or (bin_038_contig2_198730_199971_+)

11. fatty acid synthase
   a (2E)-oct-2-enoyl-[acp domain within a fatty acid synthase] + NADPH + H+ => an octanoyl-[acp domain within a fatty acid synthase] + NADP+  (cytosol)
   Genes: (bin_038_contig2_197519_197953_+) or (bin_038_contig2_195765_196559_+) or (bin_038_contig2_197883_198254_+) or (bin_038_contig2_196576_197508_+) or (bin_038_contig2_198730_199971_+)

12. fatty acid synthase
   an octanoyl-[acp domain within a fatty acid synthase] + malonyl-CoA + H+ => a 3-oxodecanoyl-[acp domain within a fatty acid synthase] + CO2 + CoA  (cytosol)
   Genes: (bin_038_contig2_197519_197953_+) or (bin_038_contig2_195765_196559_+) or (bin_038_contig2_197883_198254_+) or (bin_038_contig2_196576_197508_+) or (bin_038_contig2_198730_199971_+)

13. fatty acid synthase
   a 3-oxodecanoyl-[acp domain within a fatty acid synthase] + NADPH + H+ => a (3R)-3-hydroxydecanoyl-[acp domain within a fatty acid synthase] + NADP+  (cytosol)
   Genes: (bin_038_contig2_197519_197953_+) or (bin_038_contig2_195765_196559_+) or (bin_038_contig2_197883_198254_+) or (bin_038_contig2_196576_197508_+) or (bin_038_contig2_198730_199971_+)

14. fatty acid synthase
   a (3R)-3-hydroxydecanoyl-[acp domain within a fatty acid synthase] => a (2E)-dec-2-enoyl-[acp domain within a fatty acid synthase] + H2O  (cytosol)
   Genes: (bin_038_contig2_197519_197953_+) or (bin_038_contig2_195765_196559_+) or (bin_038_contig2_197883_198254_+) or (bin_038_contig2_196576_197508_+) or (bin_038_contig2_198730_199971_+)

15. fatty acid synthase
   a (2E)-dec-2-enoyl-[acp domain within a fatty acid synthase] + NADPH + H+ => a decanoyl-[acp domain within a fatty acid synthase] + NADP+  (cytosol)
   Genes: (bin_038_contig2_197519_197953_+) or (bin_038_contig2_195765_196559_+) or (bin_038_contig2_197883_198254_+) or (bin_038_contig2_196576_197508_+) or (bin_038_contig2_198730_199971_+)

16. fatty acid synthase
   a decanoyl-[acp domain within a fatty acid synthase] + malonyl-CoA + H+ => a 3-oxododecanoyl-[acp domain within a fatty acid synthase] + CO2 + CoA  (cytosol)
   Genes: (bin_038_contig2_197519_197953_+) or (bin_038_contig2_195765_196559_+) or (bin_038_contig2_197883_198254_+) or (bin_038_contig2_196576_197508_+) or (bin_038_contig2_198730_199971_+)

17. fatty acid synthase
   a 3-oxododecanoyl-[acp domain within a fatty acid synthase] + NADPH + H+ => a (3R)-3-hydroxydodecanoyl-[acp domain within a fatty acid synthase] + NADP+  (cytosol)
   Genes: (bin_038_contig2_197519_197953_+) or (bin_038_contig2_195765_196559_+) or (bin_038_contig2_197883_198254_+) or (bin_038_contig2_196576_197508_+) or (bin_038_contig2_198730_199971_+)

18. fatty acid synthase
   a (3R)-3-hydroxydodecanoyl-[acp domain within a fatty acid synthase] => a (2E)-dodec-2-enoyl-[acp domain within a fatty acid synthase] + H2O  (cytosol)
   Genes: (bin_038_contig2_197519_197953_+) or (bin_038_contig2_195765_196559_+) or (bin_038_contig2_197883_198254_+) or (bin_038_contig2_196576_197508_+) or (bin_038_contig2_198730_199971_+)

19. fatty acid synthase
   a (2E)-dodec-2-enoyl-[acp domain within a fatty acid synthase] + NADPH + H+ => a dodecanoyl-[acp domain within a fatty acid synthase] + NADP+  (cytosol)
   Genes: (bin_038_contig2_197519_197953_+) or (bin_038_contig2_195765_196559_+) or (bin_038_contig2_197883_198254_+) or (bin_038_contig2_196576_197508_+) or (bin_038_contig2_198730_199971_+)

20. fatty acid synthase
   a dodecanoyl-[acp domain within a fatty acid synthase] + malonyl-CoA + H+ => a 3-oxotetradecanoyl-[acp domain within a fatty acid synthase] + CO2 + CoA  (cytosol)
   Genes: (bin_038_contig2_197519_197953_+) or (bin_038_contig2_195765_196559_+) or (bin_038_contig2_197883_198254_+) or (bin_038_contig2_196576_197508_+) or (bin_038_contig2_198730_199971_+)

21. fatty acid synthase
   a 3-oxotetradecanoyl-[acp domain within a fatty acid synthase] + NADPH + H+ => a (3R)-3-hydroxytetradecanoyl-[acp domain within a fatty acid synthase] + NADP+  (cytosol)
   Genes: (bin_038_contig2_197519_197953_+) or (bin_038_contig2_195765_196559_+) or (bin_038_contig2_197883_198254_+) or (bin_038_contig2_196576_197508_+) or (bin_038_contig2_198730_199971_+)

22. fatty acid synthase
   a (3R)-3-hydroxytetradecanoyl-[acp domain within a fatty acid synthase] => a (2E)-tetradec-2-enoyl-[acp domain within a fatty acid synthase] + H2O  (cytosol)
   Genes: (bin_038_contig2_197519_197953_+) or (bin_038_contig2_195765_196559_+) or (bin_038_contig2_197883_198254_+) or (bin_038_contig2_196576_197508_+) or (bin_038_contig2_198730_199971_+)

23. fatty acid synthase
   a (2E)-tetradec-2-enoyl-[acp domain within a fatty acid synthase] + NADPH + H+ => a myristoyl-[acp domain within a fatty acid synthase] + NADP+  (cytosol)
   Genes: (bin_038_contig2_197519_197953_+) or (bin_038_contig2_195765_196559_+) or (bin_038_contig2_197883_198254_+) or (bin_038_contig2_196576_197508_+) or (bin_038_contig2_198730_199971_+)

24. fatty acid synthase
   a myristoyl-[acp domain within a fatty acid synthase] + malonyl-CoA + H+ => a 3-oxohexadecanoyl-[acp domain within a fatty acid synthase] + CO2 + CoA  (cytosol)
   Genes: (bin_038_contig2_197519_197953_+) or (bin_038_contig2_195765_196559_+) or (bin_038_contig2_197883_198254_+) or (bin_038_contig2_196576_197508_+) or (bin_038_contig2_198730_199971_+)

25. fatty acid synthase
   a 3-oxohexadecanoyl-[acp domain within a fatty acid synthase] + NADPH + H+ => a (3R)-3-hydroxyhexadecanoyl-[acp domain within a fatty acid synthase] + NADP+  (cytosol)
   Genes: (bin_038_contig2_197519_197953_+) or (bin_038_contig2_195765_196559_+) or (bin_038_contig2_197883_198254_+) or (bin_038_contig2_196576_197508_+) or (bin_038_contig2_198730_199971_+)

26. fatty acid synthase
   a (3R)-3-hydroxyhexadecanoyl-[acp domain within a fatty acid synthase] => a (2E)-hexadec-2-enoyl-[acp domain within a fatty acid synthase] + H2O  (cytosol)
   Genes: (bin_038_contig2_197519_197953_+) or (bin_038_contig2_195765_196559_+) or (bin_038_contig2_197883_198254_+) or (bin_038_contig2_196576_197508_+) or (bin_038_contig2_198730_199971_+)

27. fatty acid synthase
   a (2E)-hexadec-2-enoyl-[acp domain within a fatty acid synthase] + NADPH + H+ => a palmitoyl-[acp domain within a fatty acid synthase] + NADP+  (cytosol)
   Genes: (bin_038_contig2_197519_197953_+) or (bin_038_contig2_195765_196559_+) or (bin_038_contig2_197883_198254_+) or (bin_038_contig2_196576_197508_+) or (bin_038_contig2_198730_199971_+)

28. RXN66-643
   a palmitoyl-[acp domain within a fatty acid synthase] + H2O => palmitate + a holo-[acyl carrier protein] domain within a fatty acid synthase + H+  (cytosol)

29. RXN66-644
   a palmitoyl-[acp domain within a fatty acid synthase] + CoA => palmitoyl-CoA + a holo-[acyl carrier protein] domain within a fatty acid synthase  (cytosol)

30. RXN66-634
   a dodecanoyl-[acp domain within a fatty acid synthase] + H2O => a holo-[acyl carrier protein] domain within a fatty acid synthase + laurate + H+  (cytosol)

31. RXN-21717
   a dodecanoyl-[acp domain within a fatty acid synthase] + CoA => lauroyl-CoA + a holo-[acyl carrier protein] domain within a fatty acid synthase  (cytosol)

Genes: bin_038_contig2_197519_197953_+, bin_038_contig2_195765_196559_+, bin_038_contig2_197883_198254_+, bin_038_contig2_196576_197508_+, bin_038_contig2_198730_199971_+

Subsystem: palmitate biosynthesis I (type I fatty acid synthase)